# Biosynthesis of amino acids - Hathewaya histolytica
KEGG pathway hhw01230
Organism: Hathewaya histolytica (Prokaryotes > Bacteria > Clostridia > Hathewaya)
The steps and any description are KEGG's general ones. This genome's genes are matched to them by orthology.
Only part of this genome's gene assignments is listed here.
Class: Pathway map

This map presents a modular architecture of the biosynthesis pathways of twenty amino acids, which may be viewed as consisting of the core part and its extensions. The core part is the KEGG module for conversion of three-carbon compounds from glyceraldehyde-3P to pyruvate, together with the pathways around serine and glycine. This KEGG module is the most conserved one in the KEGG MODULE database and is found in almost all the completely sequenced genomes. The extensions are the pathways containing the reaction modules RM001, RM033, RM032, and RM002 for biosynthesis of branched-chain amino acids (left) and basic amino acids (bottom), and the pathways for biosynthesis of histidine and aromatic amino acids (top right). It is interesting to note that the so-called essential amino acids that cannot be synthesized in human and other organisms generally appear in these extensions. Furthermore, the bottom extension of basic amino acids appears to be most divergent containing multiple pathways for lysine biosynthesis and multiple gene sets for arginine biosynthesis.

Glycolysis, core module involving three-carbon compounds (module M00002, complete in this genome):
1. Glycerone phosphate <=> D-Glyceraldehyde 3-phosphate. D-Glyceraldehyde 3-phosphate <=> Glycerone phosphate (R01015, EC 5.3.1.1). Catalysed by triosephosphate isomerase (TIM): tpiA (NCTC503_00678).
2. D-Glyceraldehyde 3-phosphate <=> 3-Phospho-D-glyceroyl phosphate. D-Glyceraldehyde 3-phosphate + Orthophosphate + NAD+ <=> 3-Phospho-D-glyceroyl phosphate + NADH + H+ (R01061, EC 1.2.1.12). Catalysed by glyceraldehyde 3-phosphate dehydrogenase (phosphorylating): gap_1 (NCTC503_00661), gap_2 (NCTC503_00676).
3. 3-Phospho-D-glyceroyl phosphate <=> 3-Phospho-D-glycerate. ATP + 3-Phospho-D-glycerate <=> ADP + 3-Phospho-D-glyceroyl phosphate (R01512, EC 2.7.2.3). Catalysed by phosphoglycerate kinase: pgk (NCTC503_00677).
4. 3-Phospho-D-glycerate <=> 2-Phospho-D-glycerate. 2-Phospho-D-glycerate <=> 3-Phospho-D-glycerate (R01518, EC 5.4.2.11, 5.4.2.12). Catalysed by 2,3-bisphosphoglycerate-dependent phosphoglycerate mutase: NCTC503_00723; 2,3-bisphosphoglycerate-independent phosphoglycerate mutase: gpmI (NCTC503_00679).
5. 2-Phospho-D-glycerate <=> Phosphoenolpyruvate. 2-Phospho-D-glycerate <=> Phosphoenolpyruvate + H2O (R00658, EC 4.2.1.11). Catalysed by enolase 1/2/3: eno (NCTC503_00680).
6. Phosphoenolpyruvate => Pyruvate. ATP + Pyruvate <=> ADP + Phosphoenolpyruvate (R00200, EC 2.7.1.40). Catalysed by pyruvate kinase: pykA (NCTC503_00446).

Pentose phosphate pathway, non-oxidative phase, fructose-6P => ribose-5P (module M00007, complete in this genome):
1. D-Fructose 6-phosphate + D-Glyceraldehyde 3-phosphate <=> D-Erythrose 4-phosphate + D-Xylulose 5-phosphate (R01067, EC 2.2.1.1). Catalysed by transketolase: tkt (NCTC503_02090).
2. D-Erythrose 4-phosphate + D-Fructose 6-phosphate <=> Sedoheptulose 7-phosphate + D-Glyceraldehyde 3-phosphate. Sedoheptulose 7-phosphate + D-Glyceraldehyde 3-phosphate <=> D-Erythrose 4-phosphate + D-Fructose 6-phosphate (R08575, EC 2.2.1.2). Catalysed by transaldolase: tal (NCTC503_00222).
3. Sedoheptulose 7-phosphate + D-Glyceraldehyde 3-phosphate <=> D-Ribose 5-phosphate + D-Xylulose 5-phosphate (R01641, EC 2.2.1.1). Catalysed by transketolase: tkt.
4. D-Xylulose 5-phosphate <=> D-Ribulose 5-phosphate. D-Ribulose 5-phosphate <=> D-Xylulose 5-phosphate (R01529, EC 5.1.3.1). Catalysed by ribulose-phosphate 3-epimerase: rpe (NCTC503_01538).
5. D-Ribulose 5-phosphate <=> D-Ribose 5-phosphate. D-Ribose 5-phosphate <=> D-Ribulose 5-phosphate (R01056, EC 5.3.1.6). Catalysed by ribose 5-phosphate isomerase B: rpiB (NCTC503_02269).

Cysteine biosynthesis, serine => cysteine (module M00021, complete in this genome):
1. L-Serine => O-Acetyl-L-serine. L-Serine + Acetyl-CoA <=> O-Acetyl-L-serine + CoA (R00586, EC 2.3.1.30). Catalysed by serine O-acetyltransferase: cysE (NCTC503_01917).
2. O-Acetyl-L-serine + Hydrogen sulfide => L-Cysteine. O-Acetyl-L-serine + Hydrogen sulfide <=> L-Cysteine + Acetate (R00897, EC 2.5.1.47). Catalysed by cysteine synthase: cysK1 (NCTC503_00277), mccA (NCTC503_00810).

Lysine biosynthesis, acetyl-DAP pathway, aspartate => lysine (module M00525, partly present):
1. L-Aspartate => 4-Phospho-L-aspartate. ATP + L-Aspartate <=> ADP + 4-Phospho-L-aspartate (R00480, EC 2.7.2.4). Catalysed by aspartate kinase: lysC (NCTC503_01416).
2. 4-Phospho-L-aspartate => L-Aspartate 4-semialdehyde. L-Aspartate 4-semialdehyde + Orthophosphate + NADP+ <=> 4-Phospho-L-aspartate + NADPH + H+ (R02291, EC 1.2.1.11). Catalysed by aspartate-semialdehyde dehydrogenase: asd (NCTC503_02045).
3. L-Aspartate 4-semialdehyde => (2S,4S)-4-Hydroxy-2,3,4,5-tetrahydrodipicolinate. L-Aspartate 4-semialdehyde + Pyruvate <=> (2S,4S)-4-Hydroxy-2,3,4,5-tetrahydrodipicolinate + H2O (R10147, EC 4.3.3.7). Catalysed by 4-hydroxy-tetrahydrodipicolinate synthase: dapA (NCTC503_02046).
4. (2S,4S)-4-Hydroxy-2,3,4,5-tetrahydrodipicolinate => 2,3,4,5-Tetrahydrodipicolinate. 2,3,4,5-Tetrahydrodipicolinate + NAD+ + H2O <=> (2S,4S)-4-Hydroxy-2,3,4,5-tetrahydrodipicolinate + NADH + H+ (R04198, EC 1.17.1.8). Catalysed by 4-hydroxy-tetrahydrodipicolinate reductase: dapB (NCTC503_02047). Alternatively: 2,3,4,5-Tetrahydrodipicolinate + NADP+ + H2O <=> (2S,4S)-4-Hydroxy-2,3,4,5-tetrahydrodipicolinate + NADPH + H+ (R04199, EC 1.17.1.8). Catalysed by 4-hydroxy-tetrahydrodipicolinate reductase: dapB.
5. 2,3,4,5-Tetrahydrodipicolinate => N-Acetyl-L-2-amino-6-oxopimelate. 2,3,4,5-Tetrahydrodipicolinate + Acetyl-CoA + H2O <=> N-Acetyl-L-2-amino-6-oxopimelate + CoA (R04364, EC 2.3.1.89). Catalysed by tetrahydrodipicolinate N-acetyltransferase: dapD (NCTC503_02050).
6. N-Acetyl-L-2-amino-6-oxopimelate => N6-Acetyl-LL-2,6-diaminoheptanedioate. Reaction R04467.
7. N6-Acetyl-LL-2,6-diaminoheptanedioate => LL-2,6-Diaminoheptanedioate. Reaction R02733.
8. LL-2,6-Diaminoheptanedioate <=> meso-2,6-Diaminoheptanedioate (R02735, EC 5.1.1.7). Catalysed by diaminopimelate epimerase: dapF (NCTC503_01171).
9. meso-2,6-Diaminoheptanedioate => L-Lysine. Reaction R00451.

Shikimate pathway, phosphoenolpyruvate + erythrose-4P => chorismate (module M00022, partly present):
1. Phosphoenolpyruvate + D-Erythrose 4-phosphate => 2-Dehydro-3-deoxy-D-arabino-heptonate 7-phosphate. Phosphoenolpyruvate + D-Erythrose 4-phosphate + H2O <=> 2-Dehydro-3-deoxy-D-arabino-heptonate 7-phosphate + Orthophosphate (R01826, EC 2.5.1.54). Catalysed by 3-deoxy-7-phosphoheptulonate synthase: aroF_1 (NCTC503_00536), aroF_2 (NCTC503_01164).
2. 2-Dehydro-3-deoxy-D-arabino-heptonate 7-phosphate => 3-Dehydroquinate. 2-Dehydro-3-deoxy-D-arabino-heptonate 7-phosphate <=> 3-Dehydroquinate + Orthophosphate (R03083, EC 4.2.3.4). Catalysed by 3-dehydroquinate synthase: aroB (NCTC503_00537).
3. 3-Dehydroquinate => 3-Dehydroshikimate. 3-Dehydroquinate <=> 3-Dehydroshikimate + H2O (R03084, EC 4.2.1.10). Catalysed by 3-dehydroquinate dehydratase II: aroQ (NCTC503_00543).
4. 3-Dehydroshikimate => Shikimate. Reaction R02413.
5. Shikimate => Shikimate 3-phosphate. ATP + Shikimate <=> ADP + Shikimate 3-phosphate (R02412, EC 2.7.1.71). Catalysed by shikimate kinase: aroK (NCTC503_00542).
6. Shikimate 3-phosphate => 5-O-(1-Carboxyvinyl)-3-phosphoshikimate. Phosphoenolpyruvate + Shikimate 3-phosphate <=> Orthophosphate + 5-O-(1-Carboxyvinyl)-3-phosphoshikimate (R03460, EC 2.5.1.19). Catalysed by 3-phosphoshikimate 1-carboxyvinyltransferase: aroA (NCTC503_00538).
7. 5-O-(1-Carboxyvinyl)-3-phosphoshikimate => Chorismate. 5-O-(1-Carboxyvinyl)-3-phosphoshikimate <=> Chorismate + Orthophosphate (R01714, EC 4.2.3.5). Catalysed by chorismate synthase: aroC (NCTC503_00539).

Tryptophan biosynthesis, chorismate => tryptophan (module M00023, partly present):
1. Chorismate => Anthranilate. Chorismate + Ammonia <=> Anthranilate + Pyruvate + H2O (R00985, EC 4.1.3.27). Catalysed by anthranilate synthase component I: trpE (NCTC503_00162). Alternatively: Chorismate + L-Glutamine <=> Anthranilate + Pyruvate + L-Glutamate (R00986, EC 4.1.3.27). Catalysed by anthranilate synthase component I: trpE.
2. Anthranilate => N-(5-Phospho-D-ribosyl)anthranilate. N-(5-Phospho-D-ribosyl)anthranilate + Diphosphate <=> Anthranilate + 5-Phospho-alpha-D-ribose 1-diphosphate (R01073, EC 2.4.2.18). Catalysed by anthranilate phosphoribosyltransferase: trpD (NCTC503_00163).
3. N-(5-Phospho-D-ribosyl)anthranilate <=> 1-(2-Carboxyphenylamino)-1-deoxy-D-ribulose 5-phosphate (R03509, EC 5.3.1.24). Catalysed by phosphoribosylanthranilate isomerase: trpF (NCTC503_00165).
4. 1-(2-Carboxyphenylamino)-1-deoxy-D-ribulose 5-phosphate => Indoleglycerol phosphate. 1-(2-Carboxyphenylamino)-1-deoxy-D-ribulose 5-phosphate <=> Indoleglycerol phosphate + CO2 + H2O (R03508, EC 4.1.1.48). Catalysed by indole-3-glycerol phosphate synthase: trpC (NCTC503_00164).
5. Indoleglycerol phosphate => L-Tryptophan. L-Serine + Indoleglycerol phosphate <=> L-Tryptophan + D-Glyceraldehyde 3-phosphate + H2O (R02722, EC 4.2.1.20). Catalysed by tryptophan synthase alpha chain: trpA (NCTC503_00167); tryptophan synthase beta chain: trpB (NCTC503_00166).

Cysteine biosynthesis, methionine => cysteine (module M00609, partly present):
1. L-Methionine => S-Adenosyl-L-methionine. Orthophosphate + Diphosphate + S-Adenosyl-L-methionine <=> ATP + L-Methionine + H2O (R00177, EC 2.5.1.6). Catalysed by S-adenosylmethionine synthetase: metK (NCTC503_02244).
2. S-Adenosyl-L-methionine => S-Adenosyl-L-homocysteine. Reaction R10404.
3. S-Adenosyl-L-homocysteine => S-Ribosyl-L-homocysteine. S-Adenosyl-L-homocysteine + H2O <=> S-Ribosyl-L-homocysteine + Adenine (R00194, EC 3.2.2.9). Catalysed by adenosylhomocysteine nucleosidase: mtnN (NCTC503_01163).
4. S-Ribosyl-L-homocysteine => L-Homocysteine. S-Ribosyl-L-homocysteine <=> (S)-4,5-Dihydroxypentane-2,3-dione + L-Homocysteine (R01291, EC 4.4.1.21). Catalysed by S-ribosylhomocysteine lyase: luxS (NCTC503_00811).
5. L-Homocysteine => L-Cystathionine. Reaction R10305.
6. L-Cystathionine => L-Cysteine. Reaction R01001.

Formaldehyde assimilation, ribulose monophosphate pathway (module M00345, partly present):
1. D-Ribulose 5-phosphate + Formaldehyde <=> D-arabino-Hex-3-ulose 6-phosphate. Reaction R05338.
2. D-arabino-Hex-3-ulose 6-phosphate <=> D-Fructose 6-phosphate. Reaction R05339.
3. D-Fructose 6-phosphate <=> D-Fructose 1,6-bisphosphate. ATP + D-Fructose 6-phosphate <=> ADP + D-Fructose 1,6-bisphosphate (R00756, EC 2.7.1.11). Catalysed by 6-phosphofructokinase 1: pfkA (NCTC503_00445).
4. D-Fructose 1,6-bisphosphate <=> D-Glyceraldehyde 3-phosphate. D-Fructose 1,6-bisphosphate <=> Glycerone phosphate + D-Glyceraldehyde 3-phosphate (R01068, EC 4.1.2.13). Catalysed by fructose-bisphosphate aldolase, class II: fba (NCTC503_00645).

Further reactions:
* 3-Methyl-2-oxobutanoic acid <=> L-Valine. L-Valine + 2-Oxoglutarate <=> 3-Methyl-2-oxobutanoic acid + L-Glutamate (R01214, EC 2.6.1.42). Catalysed by branched-chain amino acid aminotransferase: ilvE_2 (NCTC503_01091).
* (S)-3-Methyl-2-oxopentanoic acid <=> L-Isoleucine. L-Isoleucine + 2-Oxoglutarate <=> (S)-3-Methyl-2-oxopentanoic acid + L-Glutamate (R02199, EC 2.6.1.42). Catalysed by branched-chain amino acid aminotransferase: ilvE_2.
* L-Cystathionine => L-Homocysteine. L-Cystathionine + H2O <=> L-Homocysteine + Ammonia + Pyruvate (R01286, EC 4.4.1.13). Catalysed by cysteine-S-conjugate beta-lyase: mccB (NCTC503_00809), metC (NCTC503_02142); cysteine-S-conjugate beta-lyase: patB (NCTC503_02048).
* Carbamoyl phosphate + L-Ornithine => L-Citrulline. Carbamoyl phosphate + L-Ornithine <=> Orthophosphate + L-Citrulline (R01398, EC 2.1.3.3). Catalysed by ornithine carbamoyltransferase: argF3 (NCTC503_00227).
* (S)-1-Pyrroline-5-carboxylate => L-Proline. L-Proline + NADP+ <=> (S)-1-Pyrroline-5-carboxylate + NADPH + H+ (R01251, EC 1.5.1.2). Catalysed by pyrroline-5-carboxylate reductase: proC (NCTC503_02346).
* Chorismate <=> Prephenate (R01715, EC 5.4.99.5). Catalysed by chorismate mutase: pheA (NCTC503_00540).
* Phenylpyruvate => L-Phenylalanine. L-Phenylalanine + 2-Oxoglutarate <=> Phenylpyruvate + L-Glutamate (R00694, EC 2.6.1.1). Catalysed by aspartate aminotransferase: aspB_1 (NCTC503_01331), aspB_2 (NCTC503_01376).
* 3-(4-Hydroxyphenyl)pyruvate => L-Tyrosine. L-Tyrosine + 2-Oxoglutarate <=> 3-(4-Hydroxyphenyl)pyruvate + L-Glutamate (R00734, EC 2.6.1.1). Catalysed by aspartate aminotransferase: aspB_1, aspB_2.
* D-Ribose 5-phosphate => 5-Phospho-alpha-D-ribose 1-diphosphate. ATP + D-Ribose 5-phosphate <=> AMP + 5-Phospho-alpha-D-ribose 1-diphosphate (R01049, EC 2.7.6.1). Catalysed by ribose-phosphate pyrophosphokinase: prsA_2 (NCTC503_02525).
* L-Histidinol phosphate => L-Histidinol. L-Histidinol phosphate + H2O <=> L-Histidinol + Orthophosphate (R03013, EC 3.1.3.15). Catalysed by histidinol-phosphatase (PHP family): NCTC503_01912.
* L-Aspartate <=> Oxaloacetate. L-Aspartate + 2-Oxoglutarate <=> Oxaloacetate + L-Glutamate (R00355, EC 2.6.1.1). Catalysed by aspartate aminotransferase: aspB_1, aspB_2.
* L-Aspartate => L-Asparagine. ATP + L-Aspartate + Ammonia <=> AMP + Diphosphate + L-Asparagine (R00483, EC 6.3.1.1). Catalysed by aspartate--ammonia ligase: asnA1 (NCTC503_01403).
* L-Glutamate => L-Glutamine. ATP + L-Glutamate + Ammonia <=> ADP + Orthophosphate + L-Glutamine (R00253, EC 6.3.1.2). Catalysed by glutamine synthetase: glnA (NCTC503_01942).
* L-Glutamine => L-Glutamate. 2 L-Glutamate + NADP+ <=> L-Glutamine + 2-Oxoglutarate + NADPH + H+ (R00114, EC 1.4.1.13). Catalysed by glutamate synthase (NADPH) small chain: gltA (NCTC503_02211).
* Glycine <=> L-Serine. 5,10-Methylenetetrahydrofolate + Glycine + H2O <=> Tetrahydrofolate + L-Serine (R00945, EC 2.1.2.1). Catalysed by glycine hydroxymethyltransferase: glyA (NCTC503_02562).
* L-Serine => Pyruvate. L-Serine <=> Pyruvate + Ammonia (R00220, EC 4.3.1.17). Catalysed by L-serine dehydratase: sdhB (NCTC503_00567), sdaAA (NCTC503_00649).
* (S)-1-Pyrroline-5-carboxylate => L-Proline. L-Proline + NAD+ <=> (S)-1-Pyrroline-5-carboxylate + NADH + H+ (R01248, EC 1.5.1.2). Catalysed by pyrroline-5-carboxylate reductase: proC.
* O-Phospho-L-serine => L-Cysteine. O-Phospho-L-serine + Hydrogen sulfide <=> L-Cysteine + Orthophosphate (R07274, EC 2.5.1.47). Catalysed by cysteine synthase: cysK1, mccA.
* L-Leucine <=> 4-Methyl-2-oxopentanoate. L-Leucine + 2-Oxoglutarate <=> 4-Methyl-2-oxopentanoate + L-Glutamate (R01090, EC 2.6.1.42). Catalysed by branched-chain amino acid aminotransferase: ilvE_2.

Modules complete in this genome:
* Cysteine biosynthesis, serine => cysteine (M00021)
* Glycolysis, core module involving three-carbon compounds (M00002)
* PRPP biosynthesis, ribose-5P => PRPP (M00005)
* Pentose phosphate pathway, non-oxidative phase, fructose-6P => ribose-5P (M00007)
